Glycine and Serine Metabolism in an organism or community that the file does not name
Subsystem of Skeletal Muscle ['T1(81436)'] (ACabbia/tissueModels-distance), a genome-scale metabolic model of an organism or community that the file does not name. It holds 5 reactions and 4 genes.
The model file names no subsystems; reactions are grouped by the subsystem or pathway that their identifiers have in BiGG, VMH, KEGG or MetaCyc, so a group may be only a fragment of its pathway.

1. glycerate kinase (GLYCK2), EC 2.7.1.165, 2.7.1.31
   ATP(4-) + D-glycerate => 2-phosphonato-D-glycerate(3-) + ADP(3-) + proton  (cytoplasm)

2. phosphoglycerate dehydrogenase (PGCD), EC 1.1.1.95
   3-phosphonato-D-glycerate(3-) + NAD(1-) => 3-phosphonatooxypyruvate(3-) + proton + NADH(2-)  (cytoplasm)
   Genes: HGNC:8923

3. phosphoserine transaminase (PSERT), EC 2.6.1.52
   3-phosphonatooxypyruvate(3-) + L-glutamate(1-) => 2-oxoglutarate(2-) + O-phospho-L-serine  (cytoplasm)
   Genes: HGNC:19129

4. phosphoserine phosphatase (L-serine) (PSP_L), EC 3.1.3.3
   water + O-phospho-L-serine => hydrogenphosphate + L-serine  (cytoplasm)
   Genes: HGNC:9577

5. glycine hydroxymethyltransferase, reversible (GHMT2r), EC 2.1.2.1
   L-serine + (6S)-5,6,7,8-tetrahydrofolate(2-) <=> glycine + water + (6R)-5,10-methylenetetrahydrofolate(2-)  (cytoplasm)
   Genes: HGNC:10850

Genes: HGNC:10850, HGNC:8923, HGNC:19129, HGNC:9577